One subsystem of Methanococcus_maripaludis_S2_SEED_model (marichards/methanococcus), a genome-scale metabolic model of Methanococcus maripaludis S2: 3 reactions and 5 genes.
The model file names no subsystems; reactions are grouped by the subsystem or pathway that their identifiers have in BiGG, VMH, KEGG or MetaCyc, so a group may be only a fragment of its pathway.

1. (S)-malate:NAD+ oxidoreductase, EC 1.1.1.37
   L-Malate + NAD <-> H+ + Oxaloacetate + NADH  (cytosol)
   Genes: fig|267377.1.peg.645

2. (S)-Malate hydro-lyase, EC 4.2.1.2
   L-Malate <-> H2O + Fumarate  (cytosol)
   Genes: fig|267377.1.peg.130 or fig|267377.1.peg.1548

3. Succinate:CoA ligase (ADP-forming), EC 6.2.1.4
   Succinate + ATP + CoA <-> Succinyl-CoA + Phosphate + ADP  (cytosol)
   Genes: fig|267377.1.peg.1105 and fig|267377.1.peg.955

Subsystem: Citrate cycle (TCA cycle)